Reactions with no subsystem in an organism or community that the file does not name (part 1 of 6)
Subsystem of model_updatedBiggDatabase (BioSystemsUM/bit-analysis), a genome-scale metabolic model of an organism or community that the file does not name. It holds 789 reactions and 475 genes.

- fc1p c L-Fuculose 1-phosphate ⇌ lald L c L-Lactaldehyde + dhap c Dihydroxyacetone phosphate in the cytosol. fc1p c⇌dhap c+lald L c (EC 4.1.2.17), encoded by NP_215241.
- nadp c Nicotinamide adenine dinucleotide phosphate + glyc3p c Glycerol 3-phosphate ⇌ h c H+ + nadph c Nicotinamide adenine dinucleotide phosphate - reduced + dhap c Dihydroxyacetone phosphate in the cytosol. glyc3p c+nadp c⇌dhap c+h c+nadph c (EC 1.1.1.94), encoded by NP_215078 or NP_217498.
- f1p c D-Fructose 1-phosphate ⇌ glyald c D-Glyceraldehyde + dhap c Dihydroxyacetone phosphate in the cytosol. f1p c⇌dhap c+glyald c (EC 4.1.2.13), encoded by NP_214877.
- h c H+ + nadh c Nicotinamide adenine dinucleotide - reduced + dhap c Dihydroxyacetone phosphate → glyc3p c Glycerol 3-phosphate + nad c Nicotinamide adenine dinucleotide in the cytosol. dhap c+h c+nadh c→glyc3p c+nad c (EC 1.1.1.94, 1.1.1.8), encoded by NP_215078 or NP_217498.
- glyc3p c Glycerol 3-phosphate + q8 c Ubiquinone-8 → q8h2 c Ubiquinol-8 + dhap c Dihydroxyacetone phosphate in the cytosol. glyc3p c+q8 c→dhap c+q8h2 c, encoded by NP_216765.
- iasp c Iminoaspartate + dhap c Dihydroxyacetone phosphate → pi c Phosphate + 2 h2o c H2O H2O + quln c Quinolinate in the cytosol. dhap c+iasp c→2.0h2o c+pi c+quln c (EC 2.5.1.72), encoded by NP_216110.
- pi c Phosphate + ins c Inosine ⇌ r1p c Alpha-D-Ribose 1-phosphate + hxan c Hypoxanthine in the cytosol. ins c+pi c⇌hxan c+r1p c (EC 2.4.2.1, 2.4.2.15), encoded by NP_217824.
- nad c Nicotinamide adenine dinucleotide + h2o c H2O H2O + hxan c Hypoxanthine → h c H+ + nadh c Nicotinamide adenine dinucleotide - reduced + xan c Xanthine in the cytosol. h2o c+hxan c+nad c→h c+nadh c+xan c (EC 1.17.1.4), encoded by NP_214890 or NP_214887 or NP_214888.
- hom L c L-Homoserine + nadp c Nicotinamide adenine dinucleotide phosphate ⇌ h c H+ + nadph c Nicotinamide adenine dinucleotide phosphate - reduced + aspsa c L-Aspartate 4-semialdehyde in the cytosol. hom L c+nadp c⇌aspsa c+h c+nadph c (EC 1.1.1.3), encoded by NP_215810.
- aspsa c L-Aspartate 4-semialdehyde + pyr c Pyruvate → 23dhdp c 2,3-Dihydrodipicolinate + h c H+ + 2 h2o c H2O H2O in the cytosol. aspsa c+pyr c→23dhdp c+h c+2.0h2o c, encoded by NP_217269.
- 23dhdp c 2,3-Dihydrodipicolinate + h c H+ + nadph c Nicotinamide adenine dinucleotide phosphate - reduced → thdp c 2,3,4,5-Tetrahydrodipicolinate + nadp c Nicotinamide adenine dinucleotide phosphate in the cytosol. 23dhdp c+h c+nadph c→nadp c+thdp c (EC 1.3.1.26), encoded by NP_217289.
- nadp c Nicotinamide adenine dinucleotide phosphate + g6p c D-Glucose 6-phosphate ⇌ h c H+ + nadph c Nicotinamide adenine dinucleotide phosphate - reduced + 6pgl c 6-phospho-D-glucono-1,5-lactone in the cytosol. g6p c+nadp c⇌6pgl c+h c+nadph c (EC 1.1.1.363, 1.1.1.49), encoded by NP_215963 or YP_177789.
- 6pgl c 6-phospho-D-glucono-1,5-lactone + h2o c H2O H2O → h c H+ + 6pgc c 6-Phospho-D-gluconate in the cytosol. 6pgl c+h2o c→6pgc c+h c (EC 3.1.1.31), encoded by NP_215961.
- nadp c Nicotinamide adenine dinucleotide phosphate + 6pgc c 6-Phospho-D-gluconate → nadph c Nicotinamide adenine dinucleotide phosphate - reduced + co2 c CO2 CO2 + ru5p D c D-Ribulose 5-phosphate in the cytosol. 6pgc c+nadp c→co2 c+nadph c+ru5p D c (EC 1.1.1.44, 1.1.1.351), encoded by YP_177848.
- h c H+ + nadph c Nicotinamide adenine dinucleotide phosphate - reduced + gthox c Oxidized glutathione → nadp c Nicotinamide adenine dinucleotide phosphate + 2 gthrd c Reduced glutathione in the cytosol. gthox c+h c+nadph c→2.0gthrd c+nadp c (EC 1.8.1.7), encoded by NP_217229 or NP_217820 or YP_177756 or YP_177910 or NP_214976.
- fald c Formaldehyde + nad c Nicotinamide adenine dinucleotide + gthrd c Reduced glutathione ⇌ Sfglutth c S-Formylglutathione + h c H+ + nadh c Nicotinamide adenine dinucleotide - reduced in the cytosol. fald c+gthrd c+nad c⇌Sfglutth c+h c+nadh c (EC 1.1.1.284, 1.2.1.1), encoded by YP_177754 or NP_216775 or YP_177699 or NP_217602.
- nad c Nicotinamide adenine dinucleotide + hmgth c Hydroxymethylglutathione ⇌ Sfglutth c S-Formylglutathione + h c H+ + nadh c Nicotinamide adenine dinucleotide - reduced in the cytosol. hmgth c+nad c⇌Sfglutth c+h c+nadh c (EC 1.1.1.284), encoded by YP_177754 or NP_216775 or YP_177699 or NP_217602.
- h c H+ + nadh c Nicotinamide adenine dinucleotide - reduced + but2eACP c But-2-enoyl-[acyl-carrier protein] → nad c Nicotinamide adenine dinucleotide + butACP c Butyryl-ACP (n-C4:0ACP) in the cytosol. but2eACP c+h c+nadh c→butACP c+nad c, encoded by NP_216000.
- h c H+ + malACP c Malonyl-[acyl-carrier protein] + butACP c Butyryl-ACP (n-C4:0ACP) → 3ohexACP c 3-Oxohexanoyl-[acyl-carrier protein] + co2 c CO2 CO2 + ACP c Acyl carrier protein in the cytosol. butACP c+h c+malACP c→3ohexACP c+ACP c+co2 c (EC 2.3.1.86), encoded by NP_216761 or NP_216762 or NP_215696.
- 3ohexACP c 3-Oxohexanoyl-[acyl-carrier protein] + h c H+ + nadph c Nicotinamide adenine dinucleotide phosphate - reduced ⇌ nadp c Nicotinamide adenine dinucleotide phosphate + 3hhexACP c (R)-3-Hydroxyhexanoyl-[acyl-carrier protein] in the cytosol. 3ohexACP c+h c+nadph c⇌3hhexACP c+nadp c (EC 1.1.1.100, 2.3.1.86, 2.3.1.85), encoded by NP_215279 or NP_217373 or NP_215999 or NP_215442 or NP_218047 or NP_215201 or YP_177905 or NP_215283 or NP_217573 or NP_215660 or NP_214998 or NP_215866 or NP_215366 or NP_216457 or NP_216444 or NP_218065 or NP_218076 or NP_218066 or NP_214662 or NP_217266 or NP_216518.
- actACP c Acetoacetyl-ACP + h c H+ + nadph c Nicotinamide adenine dinucleotide phosphate - reduced ⇌ nadp c Nicotinamide adenine dinucleotide phosphate + 3haACP c (3R)-3-Hydroxyacyl-[acyl-carrier protein] in the cytosol. actACP c+h c+nadph c⇌3haACP c+nadp c (EC 1.1.1.100), encoded by NP_215279 or NP_217373 or NP_215999 or NP_215442 or NP_218047 or NP_215201 or YP_177905 or NP_215283 or NP_217573 or NP_215660 or NP_214998 or NP_215866 or NP_215366 or NP_216457 or NP_216444 or NP_218065 or NP_218076 or NP_218066 or NP_214662 or NP_217266 or NP_216518.
- id3acald c Indole 3 acetaldehyde C10H9NO + nadp c Nicotinamide adenine dinucleotide phosphate + h2o c H2O H2O → 2 h c H+ + nadph c Nicotinamide adenine dinucleotide phosphate - reduced + ind3ac c Indole 3 acetate C10H8NO2 in the cytosol. h2o c+nadp c+id3acald c→2.0h c+nadph c+ind3ac c (EC 1.2.1.5), encoded by NP_215267 or YP_177953 or NP_214972 or NP_214737 or NP_215282 or NP_214748 or NP_216247 or NP_217374.
- h c H+ + nadh c Nicotinamide adenine dinucleotide - reduced + 46dh25dohxn c 4S 4 6 Dihydroxy 2 5 dioxohexanoate C6H7O6 → 2ddglcn c 2-Dehydro-3-deoxy-D-gluconate + nad c Nicotinamide adenine dinucleotide in the cytosol. h c+nadh c+46dh25dohxn c→2ddglcn c+nad c, encoded by NP_215866 or NP_217373 or NP_215999 or NP_216444 or NP_215442 or NP_218076 or NP_215283 or NP_216230 or NP_217266 or NP_216518.
- btal c Butanal C4H8O + nad c Nicotinamide adenine dinucleotide + h2o c H2O H2O → 2 h c H+ + nadh c Nicotinamide adenine dinucleotide - reduced + but c Butyrate (n-C4:0) in the cytosol. btal c+h2o c+nad c→but c+2.0h c+nadh c, encoded by NP_215267 or YP_177953 or NP_214972 or NP_215703 or NP_214737 or NP_215282 or NP_214748 or NP_214661 or NP_216247 or NP_217374.
- accoa c Acetyl-CoA + but c Butyrate (n-C4:0) → ac c Acetate + btcoa c Butanoyl-CoA in the cytosol. accoa c+but c→ac c+btcoa c (EC 2.8.3.8), no gene assigned.
- achms c O Acetyl L homoserine C6H11NO4 + ch4s c Methanethiol CH4S ⇌ ac c Acetate + h c H+ + met L c L-Methionine in the cytosol. achms c+ch4s c⇌ac c+h c+met L c (EC 2.5.1.49), encoded by NP_214905 or NP_215595 or NP_217857.
- ac c Acetate + atp c ATP C10H12N5O13P3 ⇌ adp c ADP C10H12N5O10P2 + actp c Acetyl phosphate in the cytosol. ac c+atp c⇌actp c+adp c (EC 2.7.2.1, 2.7.2.15), encoded by NP_214923 or NP_214903.
- pi c Phosphate + accoa c Acetyl-CoA ⇌ actp c Acetyl phosphate + coa c Coenzyme A in the cytosol. accoa c+pi c⇌actp c+coa c (EC 2.3.1.8), encoded by NP_214922.
- 3ohodcoa c 3-Oxooctadecanoyl-CoA + coa c Coenzyme A → accoa c Acetyl-CoA + pmtcoa c Palmitoyl-CoA (n-C16:0CoA) in the cytosol. 3ohodcoa c+coa c→accoa c+pmtcoa c, encoded by NP_218073 or NP_218063 or NP_215374 or NP_215839 or NP_214757 or NP_215590.
- accoa c Acetyl-CoA + anth c Anthranilate → acanth c N-Acetylanthranilate + coa c Coenzyme A in the cytosol. accoa c+anth c→acanth c+coa c, encoded by YP_177989.
- nad c Nicotinamide adenine dinucleotide + 3mop c (S)-3-Methyl-2-oxopentanoate + coa c Coenzyme A → 2mbcoa c 2-Methylbutanoyl-CoA + nadh c Nicotinamide adenine dinucleotide - reduced + co2 c CO2 CO2 in the cytosol. 3mop c+coa c+nad c→co2 c+nadh c+2mbcoa c (EC 1.2.1.25), no gene assigned.
- 2 2mbcoa c 2-Methylbutanoyl-CoA + o2 c O2 O2 → 2 h2o c H2O H2O + 2 2mb2coa c Trans-2-Methylbut-2-enoyl-CoA in the cytosol. o2 c+2.02mbcoa c→2.0h2o c+2.02mb2coa c (EC 1.3.99.2), encoded by NP_215266 or NP_217655 or NP_214645 or NP_214668 or NP_215487 or NP_218021 or NP_215862 or NP_216449 or NP_214914 or NP_215490 or NP_216195 or NP_217240 or NP_218060 or NP_217305 or NP_217016 or NP_216450 or NP_217791.
- h2o c H2O H2O + 2mb2coa c Trans-2-Methylbut-2-enoyl-CoA → 3hmbcoa c (S)-3-Hydroxy-2-methylbutyryl-CoA in the cytosol. h2o c+2mb2coa c→3hmbcoa c (EC 4.2.1.17), encoded by NP_215420 or NP_215586 or NP_215658 or NP_215486 or NP_215657 or NP_218033 or NP_217347 or NP_214736 or NP_218291 or NP_217555 or NP_217195.
- h c H+ + nadh c Nicotinamide adenine dinucleotide - reduced + t3c9palmeACP c Trans-3-cis-9-palmitoleoyl-[acyl-carrier protein] → hdeACP c Cis-hexadec-9-enoyl-[acyl-carrier protein] (n-C16:1) + nad c Nicotinamide adenine dinucleotide in the cytosol. h c+nadh c+t3c9palmeACP c→hdeACP c+nad c (EC 1.3.1.9), encoded by NP_216000.
- hdeACP c Cis-hexadec-9-enoyl-[acyl-carrier protein] (n-C16:1) + h c H+ + malACP c Malonyl-[acyl-carrier protein] → co2 c CO2 CO2 + ACP c Acyl carrier protein + 3ocvac11eACP c 3-oxo-cis-vacc-11-enoyl-[acyl-carrier protein] in the cytosol. h c+hdeACP c+malACP c→3ocvac11eACP c+ACP c+co2 c (EC 2.3.1.179), encoded by NP_216761 or NP_216762 or NP_215696.
- h c H+ + nadph c Nicotinamide adenine dinucleotide phosphate - reduced + 3ocvac11eACP c 3-oxo-cis-vacc-11-enoyl-[acyl-carrier protein] → 3hcvac11eACP c (R)-3-hydroxy-cis-vacc-11-enoyl-[acyl-carrier protein] + nadp c Nicotinamide adenine dinucleotide phosphate in the cytosol. 3ocvac11eACP c+h c+nadph c→3hcvac11eACP c+nadp c (EC 1.1.1.100), encoded by NP_215279 or NP_217373 or NP_215999 or NP_215442 or NP_218047 or NP_215201 or YP_177905 or NP_215283 or NP_217573 or NP_215660 or NP_214998 or NP_215866 or NP_215366 or NP_216457 or NP_216444 or NP_218065 or NP_218076 or NP_218066 or NP_214662 or NP_217266 or NP_216518.
- h c H+ + nadph c Nicotinamide adenine dinucleotide phosphate - reduced + 3ooctdACP c 3-Oxooctadecanoyl-[acyl-carrier protein] ⇌ 3hoctaACP c (R)-3-Hydroxyoctadecanoyl-[acyl-carrier protein] + nadp c Nicotinamide adenine dinucleotide phosphate in the cytosol. 3ooctdACP c+h c+nadph c⇌3hoctaACP c+nadp c (EC 1.1.1.100), encoded by NP_215279 or NP_217373 or NP_215999 or NP_215442 or NP_218047 or NP_215201 or YP_177905 or NP_215283 or NP_217573 or NP_215660 or NP_214998 or NP_215866 or NP_215366 or NP_216457 or NP_216444 or NP_218065 or NP_218076 or NP_218066 or NP_214662 or NP_217266 or NP_216518.
- nadp c Nicotinamide adenine dinucleotide phosphate + betald c Betaine aldehyde + h2o c H2O H2O → 2 h c H+ + nadph c Nicotinamide adenine dinucleotide phosphate - reduced + glyb c Glycine betaine in the cytosol. betald c+h2o c+nadp c→glyb c+2.0h c+nadph c (EC 1.2.1.8), encoded by NP_215267 or YP_177953 or NP_214972 or NP_214737 or NP_215282 or NP_214748 or NP_214661 or NP_216247 or NP_217374.
- galt1p c Galactitol 1-phosphate + nad c Nicotinamide adenine dinucleotide ⇌ h c H+ + nadh c Nicotinamide adenine dinucleotide - reduced + tag6p D c D-Tagatose 6-phosphate in the cytosol. galt1p c+nad c⇌h c+nadh c+tag6p D c (EC 1.1.1.251), encoded by NP_216411 or NP_216775 or NP_217602.
- h c H+ + nicrnt c Nicotinate D-ribonucleotide + atp c ATP C10H12N5O13P3 ⇌ dnad c Deamino-NAD+ + ppi c Diphosphate in the cytosol. atp c+h c+nicrnt c⇌dnad c+ppi c (EC 2.7.7.18, 2.7.7.1), encoded by NP_216937.
- dnad c Deamino-NAD+ + atp c ATP C10H12N5O13P3 + nh4 c Ammonium → amp c AMP C10H12N5O7P + h c H+ + nad c Nicotinamide adenine dinucleotide + ppi c Diphosphate in the cytosol. atp c+dnad c+nh4 c→amp c+h c+nad c+ppi c (EC 6.3.5.1, 6.3.1.5), encoded by NP_216954.
- h c H+ + 2mahmp c 2-Methyl-4-amino-5-hydroxymethylpyrimidine diphosphate + 4mpetz c 4-Methyl-5-(2-phosphoethyl)-thiazole → thmmp c Thiamin monophosphate + ppi c Diphosphate in the cytosol. 2mahmp c+4mpetz c+h c→ppi c+thmmp c (EC 2.5.1.3), encoded by NP_214928.
- ppi c Diphosphate + h2o c H2O H2O → 2 pi c Phosphate + h c H+ in the cytosol. h2o c+ppi c→h c+2.0pi c (EC 3.6.1.1), encoded by NP_218145.
- h c H+ + atp c ATP C10H12N5O13P3 + cbi c Cobinamide ⇌ adocbi c Adenosyl cobinamide + pppi c Inorganic triphosphate in the cytosol. atp c+cbi c+h c⇌adocbi c+pppi c (EC 2.5.1.17), encoded by YP_177908.
- adocbi c Adenosyl cobinamide + atp c ATP C10H12N5O13P3 → adp c ADP C10H12N5O10P2 + h c H+ + adocbip c Adenosyl cobinamide phosphate in the cytosol. adocbi c+atp c→adocbip c+adp c+h c (EC 2.7.1.156), encoded by NP_214768.
- h c H+ + adocbip c Adenosyl cobinamide phosphate + gtp c GTP C10H12N5O14P3 → ppi c Diphosphate + agdpcbi c Adenosine-GDP-cobinamide in the cytosol. adocbip c+gtp c+h c→agdpcbi c+ppi c (EC 2.7.7.62), encoded by NP_214768.
- ocdca c Octadecanoate (n-C18:0) + atp c ATP C10H12N5O13P3 + coa c Coenzyme A ⇌ amp c AMP C10H12N5O7P + strcoa c Stearyl CoA n C180CoA C39H66N7O17P3S + ppi c Diphosphate in the cytosol. atp c+coa c+ocdca c⇌amp c+ppi c+strcoa c (EC 6.2.1.3), encoded by NP_214633 or NP_215701 or NP_215722 or NP_214728 or NP_218023 or NP_216266 or YP_177983 or NP_214784 or NP_216045 or NP_216900 or NP_218343 or NP_215574 or NP_216441 or NP_218078 or NP_215065 or NP_214680 or NP_218184 or NP_214613 or NP_217446 or NP_217466 or NP_215943 or NP_217457 or NP_217021 or NP_217605.
- hdca c Hexadecanoate (n-C16:0) + atp c ATP C10H12N5O13P3 + coa c Coenzyme A ⇌ amp c AMP C10H12N5O7P + ppi c Diphosphate + pmtcoa c Palmitoyl-CoA (n-C16:0CoA) in the cytosol. atp c+coa c+hdca c⇌amp c+pmtcoa c+ppi c (EC 6.2.1.3), encoded by NP_214728 or NP_218023 or NP_216266 or NP_216900 or NP_218343 or NP_215574 or NP_218078 or NP_214613 or NP_217446 or NP_217466 or NP_217021 or NP_214633 or NP_215701 or NP_215722 or YP_177983 or NP_214784 or NP_216045 or NP_216703 or NP_216441 or NP_215065 or NP_214680 or NP_218184 or NP_215943 or NP_217457 or NP_217605.
- h2o c H2O H2O + pmtcoa c Palmitoyl-CoA (n-C16:0CoA) → h c H+ + hdca c Hexadecanoate (n-C16:0) + coa c Coenzyme A in the cytosol. h2o c+pmtcoa c→coa c+h c+hdca c (EC 3.1.2.22, 3.1.2.2), encoded by NP_216134 or NP_217121.
- ppa c Propionate (n-C3:0) + atp c ATP C10H12N5O13P3 + coa c Coenzyme A → amp c AMP C10H12N5O7P + ppi c Diphosphate + ppcoa c Propanoyl-CoA in the cytosol. atp c+coa c+ppa c→amp c+ppcoa c+ppi c (EC 6.2.1.17), encoded by NP_216900 or NP_214633 or NP_215574 or NP_214728 or NP_218078 or NP_214680 or NP_218184 or NP_214613 or YP_177983 or NP_214784 or NP_217021 or NP_217605.
- oaa c Oxaloacetate + ppcoa c Propanoyl-CoA + h2o c H2O H2O → h c H+ + 2mcit c 2-Methylcitrate + coa c Coenzyme A in the cytosol. h2o c+oaa c+ppcoa c→2mcit c+coa c+h c (EC 2.3.3.5), encoded by NP_215404 or NP_215647 or NP_215411.
- accoa c Acetyl-CoA + btcoa c Butanoyl-CoA ⇌ 3ohcoa c 3-Oxohexanoyl-CoA + coa c Coenzyme A in the cytosol. accoa c+btcoa c⇌3ohcoa c+coa c (EC 2.3.1.9, 2.3.1.16), encoded by NP_218073 or NP_218063 or NP_215374 or NP_215839 or NP_214757 or NP_215590.
- 3ohcoa c 3-Oxohexanoyl-CoA + coa c Coenzyme A → accoa c Acetyl-CoA + btcoa c Butanoyl-CoA in the cytosol. 3ohcoa c+coa c→accoa c+btcoa c, encoded by NP_218073 or NP_218063 or NP_215374 or NP_215839 or NP_214757 or NP_215590.
- accoa c Acetyl-CoA + gam1p c D-Glucosamine 1-phosphate → h c H+ + acgam1p c N-Acetyl-D-glucosamine 1-phosphate + coa c Coenzyme A in the cytosol. accoa c+gam1p c→acgam1p c+coa c+h c (EC 2.3.1.4, 2.3.1.157), encoded by NP_215534.
- utp c UTP C9H11N2O15P3 + h c H+ + acgam1p c N-Acetyl-D-glucosamine 1-phosphate → uacgam c UDP-N-acetyl-D-glucosamine + ppi c Diphosphate in the cytosol. acgam1p c+h c+utp c→ppi c+uacgam c (EC 2.7.7.23), encoded by NP_215534.
- ppi c Diphosphate + atp c ATP C10H12N5O13P3 ⇌ adp c ADP C10H12N5O10P2 + pppi c Inorganic triphosphate in the cytosol. atp c+ppi c⇌adp c+pppi c, encoded by NP_217500.
- amp c AMP C10H12N5O7P + pppi c Inorganic triphosphate ⇌ adp c ADP C10H12N5O10P2 + ppi c Diphosphate in the cytosol. amp c+pppi c⇌adp c+ppi c (EC 2.7.4.3), encoded by NP_215247.
- utp c UTP C9H11N2O15P3 + h c H+ + g1p c D-Glucose 1-phosphate ⇌ ppi c Diphosphate + udpg c UDPglucose in the cytosol. g1p c+h c+utp c⇌ppi c+udpg c (EC 2.7.7.64, 2.7.7.9), encoded by NP_215508.
- ocdcea c Octadecenoate (n-C18:1) + atp c ATP C10H12N5O13P3 + coa c Coenzyme A ⇌ amp c AMP C10H12N5O7P + ppi c Diphosphate + odecoa c Octadecenoyl-CoA (n-C18:1CoA) in the cytosol. atp c+coa c+ocdcea c⇌amp c+odecoa c+ppi c, encoded by NP_214728 or NP_218023 or NP_216266 or NP_216900 or NP_218343 or NP_215574 or NP_218078 or NP_214613 or NP_217446 or NP_217466 or NP_217021 or NP_214633 or NP_215701 or NP_215722 or YP_177983 or NP_214784 or NP_216045 or NP_216703 or NP_216441 or NP_215065 or NP_214680 or NP_218184 or NP_215943 or NP_217457 or NP_217605.
- odecoa c Octadecenoyl-CoA (n-C18:1CoA) → od2coa c Trans-Octadec-2-enoyl-CoA in the cytosol. odecoa c→od2coa c (EC 5.3.3.8), encoded by NP_215375.
- 3hodcoa c (S)-3-Hydroxyoctadecanoyl-CoA ⇌ od2coa c Trans-Octadec-2-enoyl-CoA + h2o c H2O H2O in the cytosol. 3hodcoa c⇌h2o c+od2coa c (EC 4.2.1.134, 4.2.1.17), encoded by NP_215375.
- h2o c H2O H2O + odecoa c Octadecenoyl-CoA (n-C18:1CoA) → h c H+ + ocdcea c Octadecenoate (n-C18:1) + coa c Coenzyme A in the cytosol. h2o c+odecoa c→coa c+h c+ocdcea c, encoded by NP_216134 or NP_217121.
- dccoa c Decanoyl CoA C31H50N7O17P3S + accoa c Acetyl-CoA ⇌ 3oddcoa c 3-Oxododecanoyl-CoA + coa c Coenzyme A in the cytosol. accoa c+dccoa c⇌3oddcoa c+coa c (EC 2.3.1.16), encoded by NP_218073 or NP_218063 or NP_215374 or NP_215839 or NP_214757 or NP_215590.
- 3oddcoa c 3-Oxododecanoyl-CoA + coa c Coenzyme A → accoa c Acetyl-CoA + dcacoa c Decanoyl-CoA (n-C10:0CoA) in the cytosol. 3oddcoa c+coa c→accoa c+dcacoa c, encoded by NP_218073 or NP_218063 or NP_215374 or NP_215839 or NP_214757 or NP_215590.
- accoa c Acetyl-CoA + gly c Glycine ⇌ 2aobut c L-2-Amino-3-oxobutanoate + coa c Coenzyme A in the cytosol. accoa c+gly c⇌2aobut c+coa c (EC 2.3.1.37, 2.3.1.29), encoded by YP_177822.
- nadp c Nicotinamide adenine dinucleotide phosphate + athr L c L-Allo-threonine ⇌ h c H+ + nadph c Nicotinamide adenine dinucleotide phosphate - reduced + 2aobut c L-2-Amino-3-oxobutanoate in the cytosol. athr L c+nadp c⇌2aobut c+h c+nadph c (EC 1.1.1.381), encoded by NP_215279 or NP_214998.
- tdec2eACP c Trans-Dec-2-enoyl-[acyl-carrier protein] + h c H+ + nadh c Nicotinamide adenine dinucleotide - reduced → nad c Nicotinamide adenine dinucleotide + dcaACP c Decanoyl-ACP (n-C10:0ACP) in the cytosol. h c+nadh c+tdec2eACP c→dcaACP c+nad c, encoded by NP_216000.
- h c H+ + malACP c Malonyl-[acyl-carrier protein] + dcaACP c Decanoyl-ACP (n-C10:0ACP) → co2 c CO2 CO2 + ACP c Acyl carrier protein + 3oddecACP c 3-Oxododecanoyl-[acyl-carrier protein] in the cytosol. dcaACP c+h c+malACP c→3oddecACP c+ACP c+co2 c (EC 2.3.1.86), encoded by NP_216761 or NP_216762 or NP_215696.
- h c H+ + nadph c Nicotinamide adenine dinucleotide phosphate - reduced + 3oddecACP c 3-Oxododecanoyl-[acyl-carrier protein] ⇌ nadp c Nicotinamide adenine dinucleotide phosphate + 3hddecACP c (R)-3-Hydroxydodecanoyl-[acyl-carrier protein] in the cytosol. 3oddecACP c+h c+nadph c⇌3hddecACP c+nadp c (EC 1.1.1.100, 2.3.1.86, 2.3.1.85), encoded by NP_215279 or NP_217373 or NP_215999 or NP_215442 or NP_218047 or NP_215201 or YP_177905 or NP_215283 or NP_217573 or NP_215660 or NP_214998 or NP_215866 or NP_215366 or NP_216457 or NP_216444 or NP_218065 or NP_218076 or NP_218066 or NP_214662 or NP_217266 or NP_216518.
- nadp c Nicotinamide adenine dinucleotide phosphate + ggbutal c Gamma-glutamyl-gamma-butyraldehyde + h2o c H2O H2O ⇌ 2 h c H+ + nadph c Nicotinamide adenine dinucleotide phosphate - reduced + gg4abut c Gamma-glutamyl-gamma aminobutyric acid in the cytosol. ggbutal c+h2o c+nadp c⇌gg4abut c+2.0h c+nadph c, encoded by NP_215267 or YP_177953 or NP_214972 or NP_215703 or NP_214737 or NP_215282 or NP_214748 or NP_214661 or NP_216247 or NP_217374.
- h c H+ + 23dhb c 2,3-Dihydroxybenzoate + atp c ATP C10H12N5O13P3 → 23dhba c (2,3-Dihydroxybenzoyl)adenylate + ppi c Diphosphate in the cytosol. 23dhb c+atp c+h c→23dhba c+ppi c (EC 2.7.7.58), encoded by NP_214633 or NP_214728 or YP_177983 or NP_214784 or NP_216900 or NP_215574 or NP_218078 or NP_214680 or NP_218184 or NP_214613 or NP_215943 or NP_217021 or NP_217605.
- nmn c NMN C11H14N2O8P + h c H+ + atp c ATP C10H12N5O13P3 ⇌ nad c Nicotinamide adenine dinucleotide + ppi c Diphosphate in the cytosol. atp c+h c+nmn c⇌nad c+ppi c (EC 2.7.7.18, 2.7.7.1), encoded by NP_216937.
- nad c Nicotinamide adenine dinucleotide + hpdcal c Heptadecanal C17H34O + h2o c H2O H2O → 2 h c H+ + nadh c Nicotinamide adenine dinucleotide - reduced + hpdca c Heptadecanoate C170 C17H33O2 in the cytosol. h2o c+nad c+hpdcal c→2.0h c+nadh c+hpdca c, encoded by NP_215267 or YP_177953 or NP_214972 or NP_215703 or NP_214737 or NP_215282 or NP_214748 or NP_214661 or NP_216247 or NP_217374.
- h c H+ + malACP c Malonyl-[acyl-carrier protein] → co2 c CO2 CO2 + acACP c Acetyl-ACP in the cytosol. h c+malACP c→acACP c+co2 c (EC 4.1.1.87), encoded by NP_216761 or NP_216762.
- h c H+ + malACP c Malonyl-[acyl-carrier protein] + acACP c Acetyl-ACP → actACP c Acetoacetyl-ACP + co2 c CO2 CO2 + ACP c Acyl carrier protein in the cytosol. acACP c+h c+malACP c→ACP c+actACP c+co2 c (EC 2.3.1.180, 2.3.1.179, 2.3.1.86, 2.3.1.85, 2.3.1.41), encoded by NP_216761 or NP_216762 or NP_215696.
- h c H+ + malACP c Malonyl-[acyl-carrier protein] + cddec5eACP c Cis-dodec-5-enoyl-[acyl-carrier protein] (n-C12:1) → co2 c CO2 CO2 + ACP c Acyl carrier protein + 3ocmrs7eACP c 3-oxo-cis-myristol-7-eoyl-[acyl-carrier protein] in the cytosol. cddec5eACP c+h c+malACP c→3ocmrs7eACP c+ACP c+co2 c (EC 2.3.1.41), encoded by NP_216761 or NP_216762.
- h c H+ + nadph c Nicotinamide adenine dinucleotide phosphate - reduced + 3ocmrs7eACP c 3-oxo-cis-myristol-7-eoyl-[acyl-carrier protein] → 3hcmrs7eACP c (R)-3-hydroxy-cis-myristol-7-eoyl-[acyl-carrier protein] + nadp c Nicotinamide adenine dinucleotide phosphate in the cytosol. 3ocmrs7eACP c+h c+nadph c→3hcmrs7eACP c+nadp c (EC 1.1.1.100), encoded by NP_215279 or NP_217373 or NP_215999 or NP_215442 or NP_218047 or NP_215201 or YP_177905 or NP_215283 or NP_217573 or NP_215660 or NP_214998 or NP_215866 or NP_215366 or NP_216457 or NP_216444 or NP_218065 or NP_218076 or NP_218066 or NP_214662 or NP_217266 or NP_216518.
- h c H+ + nadph c Nicotinamide adenine dinucleotide phosphate - reduced + 3omrsACP c 3-Oxotetradecanoyl-[acyl-carrier protein] ⇌ nadp c Nicotinamide adenine dinucleotide phosphate + 3hmrsACP c (R)-3-Hydroxytetradecanoyl-[acyl-carrier protein] in the cytosol. 3omrsACP c+h c+nadph c⇌3hmrsACP c+nadp c (EC 1.1.1.100, 2.3.1.86, 2.3.1.85), encoded by NP_215279 or NP_217373 or NP_215999 or NP_215442 or NP_218047 or NP_215201 or YP_177905 or NP_215283 or NP_217573 or NP_215660 or NP_214998 or NP_215866 or NP_215366 or NP_216457 or NP_216444 or NP_218065 or NP_218076 or NP_218066 or NP_214662 or NP_217266 or NP_216518.
- sucsal c Succinic semialdehyde + nadp c Nicotinamide adenine dinucleotide phosphate + h2o c H2O H2O → 2 h c H+ + nadph c Nicotinamide adenine dinucleotide phosphate - reduced + succ c Succinate in the cytosol. h2o c+nadp c+sucsal c→2.0h c+nadph c+succ c (EC 1.2.1.79, 1.2.1.16), encoded by NP_215267 or YP_177953 or NP_214972 or NP_214737 or NP_215282 or NP_214748 or NP_214661 or NP_216247 or NP_217374.
- 2 h c H+ + 2 o2s c Superoxide anion → h2o2 c Hydrogen peroxide + o2 c O2 O2 in the cytosol. 2.0h c+2.0o2s c⇌h2o2 c+o2 c (EC 1.15.1.1), encoded by NP_218363. Closed in the default model.
- pydx c Pyridoxal + 2 h2o c H2O H2O + nh4 c Ammonium + 0.5 o2 c O2 O2 ⇌ 2 h2o2 c Hydrogen peroxide + pydam c Pyridoxamine in the cytosol. 2.0h2o c+nh4 c+0.5o2 c+pydx c⇌2.0h2o2 c+pydam c (EC 1.4.3.5), encoded by NP_217123.
- h2o2 c Hydrogen peroxide + met L c L-Methionine → metox R c L methionine R oxide C5H11NO3S + h2o c H2O H2O in the cytosol. h2o2 c+met L c→h2o c+metox R c, encoded by NP_217190.
- metox R c L methionine R oxide C5H11NO3S + trdrd c Reduced thioredoxin → met L c L-Methionine + trdox c Oxidized thioredoxin + h2o c H2O H2O in the cytosol. trdrd c+metox R c→h2o c+met L c+trdox c, encoded by NP_217190.
- met L c L-Methionine + atp c ATP C10H12N5O13P3 + h2o c H2O H2O → pi c Phosphate + ppi c Diphosphate + amet c S-Adenosyl-L-methionine in the cytosol. atp c+h2o c+met L c→amet c+pi c+ppi c (EC 2.5.1.6), encoded by NP_215908.
- 8aonn c 8-Amino-7-oxononanoate + amet c S-Adenosyl-L-methionine ⇌ dann c 7,8-Diaminononanoate + amob c S-Adenosyl-4-methylthio-2-oxobutanoate in the cytosol. 8aonn c+amet c⇌amob c+dann c (EC 2.6.1.62), encoded by NP_216171 or NP_216084 or NP_217105 or NP_217807 or NP_217846.
- pe181 c Phosphatidylethanolamine (dioctadec-11-enoyl, n-C18:1) + 2 amet c S-Adenosyl-L-methionine → 2 ahcys c S-Adenosyl-L-homocysteine + 2 h c H+ + cpe180 c Cyclopropane phosphatidylethanolamine (dioctadec-11,12-cyclo-anoyl, n-C18:0 cyclo) in the cytosol. 2.0amet c+pe181 c→2.0ahcys c+cpe180 c+2.0h c (EC 2.1.1.79), encoded by NP_215159 or NP_215158 or NP_215157 or NP_217909 or NP_215017.
- ahcys c S-Adenosyl-L-homocysteine + h2o c H2O H2O → ade c Adenine + rhcys c S-Ribosyl-L-homocysteine in the cytosol. ahcys c+h2o c→ade c+rhcys c (EC 3.2.2.9), encoded by NP_214605.
- pi c Phosphate + dad 2 c Deoxyadenosine ⇌ ade c Adenine + 2dr1p c 2-Deoxy-D-ribose 1-phosphate in the cytosol. dad 2 c+pi c⇌2dr1p c+ade c (EC 2.4.2.1), encoded by NP_217824.
- pi c Phosphate + duri c Deoxyuridine ⇌ ura c Uracil + 2dr1p c 2-Deoxy-D-ribose 1-phosphate in the cytosol. duri c+pi c⇌2dr1p c+ura c (EC 2.4.2.1, 2.4.2.2, 2.4.2.3, 2.4.2.4), encoded by NP_217831.
- pi c Phosphate + thymd c Thymidine C10H14N2O5 ⇌ thym c Thymine C5H6N2O2 + 2dr1p c 2-Deoxy-D-ribose 1-phosphate in the cytosol. pi c+thymd c⇌2dr1p c+thym c (EC 2.4.2.2, 2.4.2.4), encoded by NP_217831.
- pi c Phosphate + dgsn c Deoxyguanosine ⇌ gua c Guanine + 2dr1p c 2-Deoxy-D-ribose 1-phosphate in the cytosol. dgsn c+pi c⇌2dr1p c+gua c (EC 2.4.2.1, 2.4.2.4), encoded by NP_217824.
- pi c Phosphate + din c Deoxyinosine ⇌ 2dr1p c 2-Deoxy-D-ribose 1-phosphate + hxan c Hypoxanthine in the cytosol. din c+pi c⇌2dr1p c+hxan c (EC 2.4.2.1, 2.4.2.4), encoded by NP_217824.
- prpp c 5-Phospho-alpha-D-ribose 1-diphosphate + hxan c Hypoxanthine → imp c IMP C10H11N4O8P + ppi c Diphosphate in the cytosol. hxan c+prpp c→imp c+ppi c (EC 2.4.2.8), encoded by NP_218141.
- imp c IMP C10H11N4O8P + nad c Nicotinamide adenine dinucleotide + h2o c H2O H2O → h c H+ + nadh c Nicotinamide adenine dinucleotide - reduced + xmp c Xanthosine 5'-phosphate in the cytosol. h2o c+imp c+nad c→h c+nadh c+xmp c (EC 1.1.1.205), encoded by NP_216359 or NP_217928.
- ddcoa c Dodecanoyl CoA n C120CoA C33H54N7O17P3S + nad c Nicotinamide adenine dinucleotide ⇌ trans dd2coa c Trans Dodec 2 enoyl CoA C33H52N7O17P3S + h c H+ + nadh c Nicotinamide adenine dinucleotide - reduced in the cytosol. nad c+ddcoa c⇌h c+nadh c+trans dd2coa c, encoded by NP_215266 or NP_217655 or NP_215487 or NP_218021 or NP_218022 or NP_216449 or NP_214914 or NP_215490 or NP_216195 or NP_217240 or NP_218060 or NP_217305 or NP_217016 or NP_216450 or NP_218077 or NP_217791 or NP_218079.
- ocACP c Octanoyl-ACP (n-C8:0ACP) + h c H+ + malACP c Malonyl-[acyl-carrier protein] → co2 c CO2 CO2 + ACP c Acyl carrier protein + 3odecACP c 3-Oxodecanoyl-[acyl-carrier protein] in the cytosol. h c+malACP c+ocACP c→3odecACP c+ACP c+co2 c (EC 2.3.1.86), encoded by NP_216761 or NP_216762 or NP_215696.
- h c H+ + nadph c Nicotinamide adenine dinucleotide phosphate - reduced + 3odecACP c 3-Oxodecanoyl-[acyl-carrier protein] ⇌ nadp c Nicotinamide adenine dinucleotide phosphate + 3hdecACP c (R)-3-Hydroxydecanoyl-[acyl-carrier protein] in the cytosol. 3odecACP c+h c+nadph c⇌3hdecACP c+nadp c (EC 1.1.1.100, 2.3.1.86, 2.3.1.85), encoded by NP_215279 or NP_217373 or NP_215999 or NP_215442 or NP_218047 or NP_215201 or YP_177905 or NP_215283 or NP_217573 or NP_215660 or NP_214998 or NP_215866 or NP_215366 or NP_216457 or NP_216444 or NP_218065 or NP_218076 or NP_218066 or NP_214662 or NP_217266 or NP_216518.
- nadp c Nicotinamide adenine dinucleotide phosphate + h2o c H2O H2O + ppal c Propanal → 2 h c H+ + nadph c Nicotinamide adenine dinucleotide phosphate - reduced + ppa c Propionate (n-C3:0) in the cytosol. h2o c+nadp c+ppal c→2.0h c+nadph c+ppa c, encoded by NP_215267 or YP_177953 or NP_214972 or NP_214737 or NP_215282 or NP_214748 or NP_214661 or NP_216247 or NP_217374.
- h c H+ + nadh c Nicotinamide adenine dinucleotide - reduced + glx c Glyoxylate → nad c Nicotinamide adenine dinucleotide + glyclt c Glycolate C2H3O3 in the cytosol. glx c+h c+nadh c→glyclt c+nad c (EC 1.1.1.79, 1.1.1.29, 1.1.1.26), encoded by NP_215242.
- glyclt c Glycolate C2H3O3 + o2 c O2 O2 → h2o2 c Hydrogen peroxide + glx c Glyoxylate in the cytosol. glyclt c+o2 c→glx c+h2o2 c (EC 1.1.3.15), encoded by NP_217623 or NP_216767 or NP_215773 or NP_214675.
- nad c Nicotinamide adenine dinucleotide + glx c Glyoxylate + h2o c H2O H2O → oxa c Oxalate + 2 h c H+ + nadh c Nicotinamide adenine dinucleotide - reduced in the cytosol. glx c+h2o c+nad c→2.0h c+nadh c+oxa c, encoded by NP_215267 or YP_177953 or NP_214972 or NP_215703 or NP_215282 or NP_214737 or NP_214748 or NP_214661 or NP_217374 or NP_216247.
- dtbt c Dethiobiotin + s c Sulfur ⇌ 2 h c H+ + btn c Biotin in the cytosol. dtbt c+s c⇌btn c+2.0h c (EC 2.8.1.6), encoded by NP_216105.
- h c H+ + nadph c Nicotinamide adenine dinucleotide phosphate - reduced + glc D c D-Glucose → nadp c Nicotinamide adenine dinucleotide phosphate + sbt D c D-Sorbitol in the cytosol. glc D c+h c+nadph c→nadp c+sbt D c (EC 1.1.1.72, 1.1.1.2, 1.1.1.19, 1.1.1.21), encoded by NP_217487.
- h c H+ + nadph c Nicotinamide adenine dinucleotide phosphate - reduced + 3opalmACP c 3-Oxohexadecanoyl-[acyl-carrier protein] ⇌ 3hpalmACP c R-3-hydroxypalmitoyl-[acyl-carrier protein] + nadp c Nicotinamide adenine dinucleotide phosphate in the cytosol. 3opalmACP c+h c+nadph c⇌3hpalmACP c+nadp c (EC 1.1.1.100, 2.3.1.86, 2.3.1.85), encoded by NP_215279 or NP_217373 or NP_215999 or NP_215442 or NP_218047 or NP_215201 or YP_177905 or NP_215283 or NP_217573 or NP_215660 or NP_214998 or NP_215866 or NP_215366 or NP_216457 or NP_216444 or NP_218065 or NP_218076 or NP_218066 or NP_214662 or NP_217266 or NP_216518.
- pi c Phosphate + nadp c Nicotinamide adenine dinucleotide phosphate + acg5sa c N-Acetyl-L-glutamate 5-semialdehyde ⇌ acg5p c N-Acetyl-L-glutamyl 5-phosphate + h c H+ + nadph c Nicotinamide adenine dinucleotide phosphate - reduced in the cytosol. acg5sa c+nadp c+pi c⇌acg5p c+h c+nadph c (EC 1.2.1.38), encoded by NP_216168.
- h c H+ + nadph c Nicotinamide adenine dinucleotide phosphate - reduced + tmrs2eACP c Trans-Tetradec-2-enoyl-[acyl-carrier protein] → nadp c Nicotinamide adenine dinucleotide phosphate + myrsACP c Myristoyl-ACP (n-C14:0ACP) in the cytosol. h c+nadph c+tmrs2eACP c→myrsACP c+nadp c (EC 2.3.1.86), encoded by NP_216000.
- h c H+ + malACP c Malonyl-[acyl-carrier protein] + myrsACP c Myristoyl-ACP (n-C14:0ACP) → co2 c CO2 CO2 + 3opalmACP c 3-Oxohexadecanoyl-[acyl-carrier protein] + ACP c Acyl carrier protein in the cytosol. h c+malACP c+myrsACP c→3opalmACP c+ACP c+co2 c (EC 2.3.1.86), encoded by NP_216761 or NP_216762 or NP_215696.
- h c H+ + nadph c Nicotinamide adenine dinucleotide phosphate - reduced + arab L c L-Arabinose ⇌ abt L c L Arabinitol C5H12O5 + nadp c Nicotinamide adenine dinucleotide phosphate in the cytosol. arab L c+h c+nadph c⇌nadp c+abt L c (EC 1.1.1.2, 1.1.1.21), encoded by NP_217487.
- h c H+ + nadph c Nicotinamide adenine dinucleotide phosphate - reduced + 3ooctACP c 3-Oxooctanoyl-[acyl-carrier protein] ⇌ 3hoctACP c (R)-3-Hydroxyoctanoyl-[acyl-carrier protein] + nadp c Nicotinamide adenine dinucleotide phosphate in the cytosol. 3ooctACP c+h c+nadph c⇌3hoctACP c+nadp c (EC 1.1.1.100, 2.3.1.86, 2.3.1.85), encoded by NP_215279 or NP_217373 or NP_215999 or NP_215442 or NP_218047 or NP_215201 or YP_177905 or NP_215283 or NP_217573 or NP_215660 or NP_214998 or NP_215866 or NP_215366 or NP_216457 or NP_216444 or NP_218065 or NP_218076 or NP_218066 or NP_214662 or NP_217266 or NP_216518.
- nadp c Nicotinamide adenine dinucleotide phosphate + mlthf c 5,10-Methylenetetrahydrofolate ⇌ nadph c Nicotinamide adenine dinucleotide phosphate - reduced + methf c 5,10-Methenyltetrahydrofolate in the cytosol. mlthf c+nadp c⇌methf c+nadph c (EC 1.5.1.5), encoded by NP_217873.
- h2o c H2O H2O + methf c 5,10-Methenyltetrahydrofolate ⇌ h c H+ + 10fthf c 10-Formyltetrahydrofolate in the cytosol. h2o c+methf c⇌10fthf c+h c (EC 3.5.4.9, 1.5.1.15), encoded by NP_217873.
- gar c N1-(5-Phospho-D-ribosyl)glycinamide + 10fthf c 10-Formyltetrahydrofolate ⇌ h c H+ + thf c 5,6,7,8-Tetrahydrofolate + fgam c N2-Formyl-N1-(5-phospho-D-ribosyl)glycinamide in the cytosol. 10fthf c+gar c⇌fgam c+h c+thf c (EC 2.1.2.2), encoded by NP_215471.
- h c H+ + pyr c Pyruvate → acald c Acetaldehyde + co2 c CO2 CO2 in the cytosol. h c+pyr c→acald c+co2 c (EC 4.1.1.1), encoded by NP_215368 or NP_217987.
- acald c Acetaldehyde + nad c Nicotinamide adenine dinucleotide + h2o c H2O H2O → ac c Acetate + 2 h c H+ + nadh c Nicotinamide adenine dinucleotide - reduced in the cytosol. acald c+h2o c+nad c→ac c+2.0h c+nadh c (EC 1.2.1.5, 1.2.1.3), encoded by NP_215267 or YP_177953 or NP_214972 or NP_215703 or NP_214737 or NP_215282 or NP_214748 or NP_214661 or NP_216247 or NP_217374.